Gut microbiome atlas model msp_0831: Transport
Organism: Faecalicoccus pleomorphus (metagenomic species pangenome msp_0831)
154 reactions.
The model file names no subsystems; reactions are grouped by the subsystem or pathway that their identifiers have in BiGG, VMH, KEGG or MetaCyc, so a group may be only a fragment of its pathway.

1. t_Cl
   Cl- [boundary] <-> Cl- [cytosol]

2. t_Sulfate
   Sulfate [boundary] <-> Sulfate [cytosol]

3. t_Cu2+
   Cu2+ [boundary] <-> Cu2+ [cytosol]

4. t_Mg
   Mg [boundary] <-> Mg [cytosol]

5. t_Ca2+
   Ca2+ [boundary] <-> Ca2+ [cytosol]

6. t_NH3
   NH3 [boundary] <-> NH3 [cytosol]

7. t_H2O
   H2O [boundary] <-> H2O [cytosol]

8. t_Biomass
   Biomass [boundary] <-> Biomass [cytosol]

9. t_Butyrate
   Butyrate [boundary] <-> Butyrate [cytosol]

10. t_D-Lactate
   D-Lactate [boundary] <-> D-Lactate [cytosol]

11. t_Ethanol
   Ethanol [boundary] <-> Ethanol [cytosol]

12. t_Formate
   Formate [boundary] <-> Formate [cytosol]

13. t_H2
   H2 [boundary] <-> H2 [cytosol]

14. t_L-Lactate
   L-Lactate [boundary] <-> L-Lactate [cytosol]

15. t_Nitrite
   Nitrite [boundary] <-> Nitrite [cytosol]

16. t_Phosphate
   Phosphate [boundary] <-> Phosphate [cytosol]

17. t_Propionate
   Propionate [boundary] <-> Propionate [cytosol]

18. t_O2
   O2 [boundary] <-> O2 [cytosol]

19. t_D-Glucose
   D-Glucose [boundary] <-> D-Glucose [cytosol]

20. t_CO2
   CO2 [boundary] <-> CO2 [cytosol]

21. t_Acetate
   Acetate [boundary] <-> Acetate [cytosol]

22. t_Succinate
   Succinate [boundary] <-> Succinate [cytosol]

23. t_(S,S)-2,3-Butanediol
   (S,S)-2,3-Butanediol [boundary] <-> (S,S)-2,3-Butanediol [cytosol]

24. t_BDOH
   BDOH [boundary] <-> BDOH [cytosol]

25. t_H2S
   H2S [boundary] <-> H2S [cytosol]

26. t_Fe2
   Fe2+ [boundary] <-> Fe2+ [cytosol]

27. t_fe3
   fe3 [boundary] <-> fe3 [cytosol]

28. t_Acetaldehyde
   Acetaldehyde [boundary] <-> Acetaldehyde [cytosol]

29. t_Adenosine
   Adenosine [boundary] <-> Adenosine [cytosol]

30. t_AMP
   AMP [boundary] <-> AMP [cytosol]

31. t_Amylotriose
   Amylotriose [boundary] <-> Amylotriose [cytosol]

32. t_BIOT
   BIOT [boundary] <-> BIOT [cytosol]

33. t_Choline
   Choline [boundary] <-> Choline [cytosol]

34. t_Cytidine
   Cytidine [boundary] <-> Cytidine [cytosol]

35. t_Cytosine
   Cytosine [boundary] <-> Cytosine [cytosol]

36. t_DAlanine
   D-Alanine [boundary] <-> D-Alanine [cytosol]

37. t_Deoxyadenosine
   Deoxyadenosine [boundary] <-> Deoxyadenosine [cytosol]

38. t_Deoxyguanosine
   Deoxyguanosine [boundary] <-> Deoxyguanosine [cytosol]

39. t_Deoxyinosine
   Deoxyinosine [boundary] <-> Deoxyinosine [cytosol]

40. t_Deoxyuridine
   Deoxyuridine [boundary] <-> Deoxyuridine [cytosol]

41. t_DRibose
   D-Ribose [boundary] <-> D-Ribose [cytosol]

42. t_Glycerol
   Glycerol [boundary] <-> Glycerol [cytosol]

43. t_GSH
   GSH [boundary] <-> GSH [cytosol]

44. t_Guanine
   Guanine [boundary] <-> Guanine [cytosol]

45. t_H2S2O3
   H2S2O3 [boundary] <-> H2S2O3 [cytosol]

46. t_Heme
   Heme [boundary] <-> Heme [cytosol]

47. t_Homocysteine
   Homocysteine [boundary] <-> Homocysteine [cytosol]

48. t_HYXN
   HYXN [boundary] <-> HYXN [cytosol]

49. t_Inosine
   Inosine [boundary] <-> Inosine [cytosol]

50. t_LACT
   LACT [boundary] <-> LACT [cytosol]

51. t_LAlanine
   L-Alanine [boundary] <-> L-Alanine [cytosol]

52. t_LArabinose
   L-Arabinose [boundary] <-> L-Arabinose [cytosol]

53. t_LArginine
   L-Arginine [boundary] <-> L-Arginine [cytosol]

54. t_LAsparagine
   L-Asparagine [boundary] <-> L-Asparagine [cytosol]

55. t_LAspartate
   L-Aspartate [boundary] <-> L-Aspartate [cytosol]

56. t_LCysteine
   L-Cysteine [boundary] <-> L-Cysteine [cytosol]

57. t_LGlutamate
   L-Glutamate [boundary] <-> L-Glutamate [cytosol]

58. t_LGlutamine
   L-Glutamine [boundary] <-> L-Glutamine [cytosol]

59. t_LHistidine
   L-Histidine [boundary] <-> L-Histidine [cytosol]

60. t_LInositol
   L-Inositol [boundary] <-> L-Inositol [cytosol]

61. t_LIsoleucine
   L-Isoleucine [boundary] <-> L-Isoleucine [cytosol]

62. t_LLeucine
   L-Leucine [boundary] <-> L-Leucine [cytosol]

63. t_LLysine
   L-Lysine [boundary] <-> L-Lysine [cytosol]

64. t_LMethionine
   L-Methionine [boundary] <-> L-Methionine [cytosol]

65. t_LPhenylalanine
   L-Phenylalanine [boundary] <-> L-Phenylalanine [cytosol]

66. t_LThreonine
   L-Threonine [boundary] <-> L-Threonine [cytosol]

67. t_LTryptophan
   L-Tryptophan [boundary] <-> L-Tryptophan [cytosol]

68. t_LTyrosine
   L-Tyrosine [boundary] <-> L-Tyrosine [cytosol]

69. t_LValine
   L-Valine [boundary] <-> L-Valine [cytosol]

70. t_Maltose
   Maltose [boundary] <-> Maltose [cytosol]

71. t_Niacin
   Niacin [boundary] <-> Niacin [cytosol]

72. t_Ornithine
   Ornithine [boundary] <-> Ornithine [cytosol]

73. t_PPi
   PPi [boundary] <-> PPi [cytosol]

74. t_XAN
   XAN [boundary] <-> XAN [cytosol]

75. t_5Deoxyadenosine
   5'-Deoxyadenosine [boundary] <-> 5'-Deoxyadenosine [cytosol]

76. t_Acetoacetate
   Acetoacetate [boundary] <-> Acetoacetate [cytosol]

77. t_Calomide
   Calomide [boundary] <-> Calomide [cytosol]

78. t_Cbl
   Cbl [boundary] <-> Cbl [cytosol]

79. t_Citrate
   Citrate [boundary] <-> Citrate [cytosol]

80. t_CysGly
   Cys-Gly [boundary] <-> Cys-Gly [cytosol]

81. t_Dulcose
   Dulcose [boundary] <-> Dulcose [cytosol]

82. t_Glycine
   Glycine [boundary] <-> Glycine [cytosol]

83. t_Glycolaldehyde
   Glycolaldehyde [boundary] <-> Glycolaldehyde [cytosol]

84. t_LProline
   L-Proline [boundary] <-> L-Proline [cytosol]

85. t_Maltohexaose
   Maltohexaose [boundary] <-> Maltohexaose [cytosol]

86. t_Methanol
   Methanol [boundary] <-> Methanol [cytosol]

87. t_NAcetylDglucosamine
   N-Acetyl-D-glucosamine [boundary] <-> N-Acetyl-D-glucosamine [cytosol]

88. t_Putrescine
   Putrescine [boundary] <-> Putrescine [cytosol]

89. t_Pyridoxal
   Pyridoxal [boundary] <-> Pyridoxal [cytosol]

90. t_Riboflavin
   Riboflavin [boundary] <-> Riboflavin [cytosol]

91. t_Salicin
   Salicin [boundary] <-> Salicin [cytosol]

92. t_Sorbitol
   Sorbitol [boundary] <-> Sorbitol [cytosol]

93. t_Spermidine
   Spermidine [boundary] <-> Spermidine [cytosol]

94. t_Sucrose
   Sucrose [boundary] <-> Sucrose [cytosol]

95. t_Taurine
   Taurine [boundary] <-> Taurine [cytosol]

96. t_Thiamin
   Thiamin [boundary] <-> Thiamin [cytosol]

97. t_Thyminose
   Thyminose [boundary] <-> Thyminose [cytosol]

98. t_TRHL
   TRHL [boundary] <-> TRHL [cytosol]

99. t_Uracil
   Uracil [boundary] <-> Uracil [cytosol]

100. t_Uridine
   Uridine [boundary] <-> Uridine [cytosol]

101. t_Ursin
   Ursin [boundary] <-> Ursin [cytosol]

102. t_Mn2+
   Mn2+ [boundary] <-> Mn2+ [cytosol]

103. t_Formaldehyde
   Formaldehyde [boundary] <-> Formaldehyde [cytosol]

104. t_Fumarate
   Fumarate [boundary] <-> Fumarate [cytosol]

105. t_Oxidized glutathione
   Oxidized glutathione [boundary] <-> Oxidized glutathione [cytosol]

106. t_Adenine
   Adenine [boundary] <-> Adenine [cytosol]

107. t_Nicotinamide
   Nicotinamide [boundary] <-> Nicotinamide [cytosol]

108. t_4-Hydroxybenzoate
   4-Hydroxybenzoate [boundary] <-> 4-Hydroxybenzoate [cytosol]

109. t_Co2+
   Co2+ [boundary] <-> Co2+ [cytosol]

110. t_D-Glutamate
   D-Glutamate [boundary] <-> D-Glutamate [cytosol]

111. t_Nitrate
   Nitrate [boundary] <-> Nitrate [cytosol]

112. t_Chorismate
   Chorismate [boundary] <-> Chorismate [cytosol]

113. t_Folate
   Folate [boundary] <-> Folate [cytosol]

114. t_Siroheme
   Siroheme [boundary] <-> Siroheme [cytosol]

115. t_Menaquinone 7
   Menaquinone 7 [boundary] <-> Menaquinone 7 [cytosol]

116. NADH dehydrogenase (menaquinone-7 & 4 protons), EC 1.6.5.3
   NADH [cytosol] + 5 H+ [cytosol] + Menaquinone 7 [cytosol] -> NAD [cytosol] + mql7 [cytosol] + 4 H+ [extracellularC]

117. NADH dehydrogenase (Menaquinone 7 & 2 protons)
   NADH [cytosol] + 3 H+ [cytosol] + Menaquinone 7 [cytosol] -> NAD [cytosol] + mql7 [cytosol] + 2 H+ [extracellularC]

118. t_2-Demethylmenaquinone 8
   2-Demethylmenaquinone 8 [boundary] <-> 2-Demethylmenaquinone 8 [cytosol]

119. NADH dehydrogenase (demethylmenaquinone-8 & 3 protons) (periplasm), EC 1.6.5.3
   NADH [cytosol] + 2-Demethylmenaquinone 8 [cytosol] + H+ [extracellularC] -> NAD [cytosol] + 2-Demethylmenaquinol 8 [cytosol]

120. NADH dehydrogenase (demethylmenaquinone-8 & 2.8 protons), EC 1.6.5.3
   NADH [cytosol] + 3.8 H+ [cytosol] + 2-Demethylmenaquinone 8 [cytosol] -> NAD [cytosol] + 2-Demethylmenaquinol 8 [cytosol] + 2.8 H+ [extracellularC]

121. t_Menaquinone 8
   Menaquinone 8 [boundary] <-> Menaquinone 8 [cytosol]

122. NADH dehydrogenase (menaquinone-8 & 3 protons) (periplasm), EC 1.6.5.3
   NADH [cytosol] + 4 H+ [cytosol] + Menaquinone 8 [cytosol] -> NAD [cytosol] + Menaquinol 8 [cytosol] + 3 H+ [extracellularC]

123. NADH dehydrogenase (menaquinone-8 & 2 protons), EC 1.6.5.3
   NADH [cytosol] + 3 H+ [cytosol] + Menaquinone 8 [cytosol] -> NAD [cytosol] + Menaquinol 8 [cytosol] + 2 H+ [extracellularC]

124. t_Ubiquinone-8
   Ubiquinone-8 [boundary] <-> Ubiquinone-8 [cytosol]

125. t_2-Oxobutyrate
   2-Oxobutyrate [boundary] <-> 2-Oxobutyrate [cytosol]

126. t_3MOP
   3MOP [boundary] <-> 3MOP [cytosol]

127. t_ABEE
   ABEE [boundary] <-> ABEE [cytosol]

128. t_Neu5Ac
   Neu5Ac [boundary] <-> Neu5Ac [cytosol]

129. t_Glycerol-3-phosphate
   Glycerol-3-phosphate [boundary] <-> Glycerol-3-phosphate [cytosol]

130. t_H+
   H+ [boundary] <-> H+ [cytosol]

131. t_Nicotinamide ribonucleotide
   Nicotinamide ribonucleotide [boundary] <-> Nicotinamide ribonucleotide [cytosol]

132. t_PAN
   PAN [boundary] <-> PAN [cytosol]

133. t_Pyridoxal phosphate
   Pyridoxal phosphate [boundary] <-> Pyridoxal phosphate [cytosol]

134. t_Zn2+
   Zn2+ [boundary] <-> Zn2+ [cytosol]

135. t_1,2-Diacyl-sn-glycerol dioctadecanoyl
   1,2-Diacyl-sn-glycerol dioctadecanoyl [boundary] <-> 1,2-Diacyl-sn-glycerol dioctadecanoyl [cytosol]

136. t_meso-2,6-Diaminopimelate
   meso-2,6-Diaminopimelate [boundary] <-> meso-2,6-Diaminopimelate [cytosol]

137. t_L-Serine
   L-Serine [boundary] <-> L-Serine [cytosol]

138. t_D-Fructose
   D-Fructose [boundary] <-> D-Fructose [cytosol]

139. t_D-Mannose
   D-Mannose [boundary] <-> D-Mannose [cytosol]

140. t_D-Mannitol
   D-Mannitol [boundary] <-> D-Mannitol [cytosol]

141. t_beta D-Galactose
   beta D-Galactose [boundary] <-> beta D-Galactose [cytosol]

142. t_L-Fucose
   L-Fucose [boundary] <-> L-Fucose [cytosol]

143. t_Arabinan
   Arabinan [boundary] <-> Arabinan [cytosol]

144. t_Starch
   Starch [boundary] <-> Starch [cytosol]

145. t_Amylose
   Amylose [boundary] <-> Amylose [cytosol]

146. t_Isovaleric_acid
   Isovaleric acid [boundary] <-> Isovaleric acid [cytosol]

147. t_H2O2
   H2O2 [boundary] <-> H2O2 [cytosol]

148. t_Nitric_oxide
   NO [boundary] <-> NO [cytosol]

149. NADH dehydrogenase (ubiquinone-8 & 3 protons) (periplasm), EC 1.6.5.3
   NADH [cytosol] + 4 H+ [cytosol] + Ubiquinone-8 [cytosol] -> NAD [cytosol] + Ubiquinol-8 [cytosol] + 3 H+ [extracellularC]

150. NADH:ubiquinone oxidoreductase, EC 1.6.5.3, 1.6.99.3
   QH2 [cytosol] -> Q [cytosol] + 2 H+ [extracellularC]

151. NADH dehydrogenase (ubiquinone-8 & 4 protons), EC 1.6.5.3
   NADH [cytosol] + 5 H+ [cytosol] + Ubiquinone-8 [cytosol] -> NAD [cytosol] + Ubiquinol-8 [cytosol] + 4 H+ [extracellularC]

152. NADH dehydrogenase (methylmenaquinone-7 & 4 protons), EC 1.6.5.3
   NADH [cytosol] + 5 H+ [cytosol] + methylmenaquinone 7 [cytosol] -> NAD [cytosol] + methymenaquinol 7 [cytosol] + 4 H+ [extracellularC]

153. NADH dehydrogenase (ubiquinone-8 & 3.5 protons), EC 1.6.5.3
   NADH [cytosol] + 4.5 H+ [cytosol] + Ubiquinone-8 [cytosol] -> NAD [cytosol] + Ubiquinol-8 [cytosol] + 3.5 H+ [extracellularC]

154. t_Sulfite
   Sulfite [boundary] <-> Sulfite [cytosol]